A KEGG organism pathway
Organism: Pedobacter sp. FW305-3-2-15-E-R2A2 (Prokaryotes > Bacteria > Bacteroidota > Pedobacter)
Derived from the reference map by orthology, which does not show that the pathway is active here.
Only part of this genome's gene assignments is listed here.

Reaction sequence 1 (genes listed for only part of it):
(1) L-Glutamate <=> L-Glutamyl-tRNA(Glu). tRNA(Glu) + L-Glutamate + ATP <=> L-Glutamyl-tRNA(Glu) + Diphosphate + AMP (R05578, EC 6.1.1.17). Catalysed by glutamyl-tRNA synthetase: gltX (AAFF35_29525).
(2) L-Glutamyl-tRNA(Glu) <=> (S)-4-Amino-5-oxopentanoate. L-Glutamyl-tRNA(Glu) + NADPH + H+ <=> (S)-4-Amino-5-oxopentanoate + tRNA(Glu) + NADP+ (R04109, EC 1.2.1.70). Catalysed by glutamyl-tRNA reductase: hemA (AAFF35_02450).
(3) (S)-4-Amino-5-oxopentanoate <=> 5-Aminolevulinate. Reaction R02272.
(4) 5-Aminolevulinate <=> Porphobilinogen. 2 5-Aminolevulinate <=> Porphobilinogen + 2 H2O (R00036, EC 4.2.1.24). Catalysed by porphobilinogen synthase: hemB (AAFF35_02460).
(5) Porphobilinogen <=> Hydroxymethylbilane. Reaction R00084.
(6) Hydroxymethylbilane <=> Uroporphyrinogen III. Reaction R03165.
(7) Uroporphyrinogen III <=> Coproporphyrinogen III. Uroporphyrinogen III <=> Coproporphyrinogen III + 4 CO2 (R03197, EC 4.1.1.37). Catalysed by uroporphyrinogen decarboxylase: hemE (AAFF35_02485).
(8) Coproporphyrinogen III <=> Protoporphyrinogen IX. Coproporphyrinogen III + Oxygen <=> Protoporphyrinogen IX + 2 CO2 + 2 H2O (R03220, EC 1.3.3.3). Catalysed by coproporphyrinogen III oxidase: hemF (AAFF35_14840).
(9) Protoporphyrinogen IX => Protoporphyrin. Reaction R03222 or R09489 or R12605.
(10) Protoporphyrin <=> Heme. Reaction R00310.

Reaction sequence 2 (genes listed for only part of it):
(1) Ammonia <=> L-Glutamine. Reaction R00253.
(2) L-Glutamine <=> Carbamoyl phosphate. 2 ATP + L-Glutamine + HCO3- + H2O <=> 2 ADP + Orthophosphate + L-Glutamate + Carbamoyl phosphate (R00575, EC 6.3.5.5). Catalysed by carbamoyl-phosphate synthase large subunit: carB (AAFF35_28350); carbamoyl-phosphate synthase small subunit: carA (AAFF35_25740).
(3) Carbamoyl phosphate <=> L-Citrulline. Reaction R01398.
(4) L-Citrulline <=> N-(L-Arginino)succinate. ATP + L-Citrulline + L-Aspartate <=> AMP + Diphosphate + N-(L-Arginino)succinate (R01954, EC 6.3.4.5). Catalysed by argininosuccinate synthase: argG (AAFF35_29785).
(5) N-(L-Arginino)succinate <=> L-Arginine. N-(L-Arginino)succinate <=> Fumarate + L-Arginine (R01086, EC 4.3.2.1). Catalysed by argininosuccinate lyase: argH (AAFF35_29825).
(6) L-Arginine <=> CO2 + Ammonia. Reaction R13308.

Further reactions:
  Acetyl-CoA <=> Acetoacetyl-CoA. 2 Acetyl-CoA <=> CoA + Acetoacetyl-CoA (R00238, EC 2.3.1.9). Catalysed by acetyl-CoA C-acetyltransferase: AAFF35_07980.
  Pyruvate <=> (S)-2-Acetolactate. (S)-2-Acetolactate + CO2 <=> 2 Pyruvate (R00226, EC 2.2.1.6). Catalysed by acetolactate synthase I/III small subunit: ilvN (AAFF35_02580).
  2-Oxobutanoate <=> (S)-2-Aceto-2-hydroxybutanoate. Pyruvate + 2-Oxobutanoate <=> (S)-2-Aceto-2-hydroxybutanoate + CO2 (R08648, EC 2.2.1.6). Catalysed by acetolactate synthase I/III small subunit: ilvN.
  D-erythro-1-(Imidazol-4-yl)glycerol 3-phosphate <=> 3-(Imidazol-4-yl)-2-oxopropyl phosphate. D-erythro-1-(Imidazol-4-yl)glycerol 3-phosphate <=> 3-(Imidazol-4-yl)-2-oxopropyl phosphate + H2O (R03457, EC 4.2.1.19). Catalysed by imidazoleglycerol-phosphate dehydratase / histidinol-phosphatase: hisB (AAFF35_04400).
  3-(Imidazol-4-yl)-2-oxopropyl phosphate <=> L-Histidinol phosphate. L-Histidinol phosphate + 2-Oxoglutarate <=> 3-(Imidazol-4-yl)-2-oxopropyl phosphate + L-Glutamate (R03243, EC 2.6.1.9). Catalysed by histidinol-phosphate aminotransferase: hisC (AAFF35_04405).
  L-Histidinol phosphate <=> L-Histidinol. L-Histidinol phosphate + H2O <=> L-Histidinol + Orthophosphate (R03013, EC 3.1.3.15). Catalysed by imidazoleglycerol-phosphate dehydratase / histidinol-phosphatase: hisB.
  Glycine <=> Ammonia. Glycine + Tetrahydrofolate + NAD+ <=> 5,10-Methylenetetrahydrofolate + Ammonia + CO2 + NADH + H+ (R01221, EC 1.4.1.27). Catalysed by dihydrolipoyl dehydrogenase: lpdA (AAFF35_00950), lpdA (AAFF35_06250); glycine cleavage system T protein (aminomethyltransferase): gcvT (AAFF35_27005).
  5-Amino-6-(1-D-ribitylamino)uracil + L-3,4-Dihydroxybutan-2-one 4-phosphate <=> 6,7-Dimethyl-8-(D-ribityl)lumazine. 5-Amino-6-(1-D-ribitylamino)uracil + L-3,4-Dihydroxybutan-2-one 4-phosphate <=> 6,7-Dimethyl-8-(D-ribityl)lumazine + 2 H2O + Orthophosphate (R04457, EC 2.5.1.78). Catalysed by 6,7-dimethyl-8-ribityllumazine synthase: ribH (AAFF35_26535).
  3,4-Dihydroxy-L-phenylalanine <=> 4,5-seco-Dopa. 3,4-Dihydroxy-L-phenylalanine + Oxygen <=> 4,5-seco-Dopa (R08836, EC 1.13.11.-). Catalysed by 4,5-DOPA dioxygenase extradiol: ygiD (AAFF35_29415).
  2-C-Methyl-D-erythritol 2,4-cyclodiphosphate <=> 1-Hydroxy-2-methyl-2-butenyl 4-diphosphate. 2-C-Methyl-D-erythritol 2,4-cyclodiphosphate + 2 Reduced ferredoxin <=> 1-Hydroxy-2-methyl-2-butenyl 4-diphosphate + H2O + 2 Oxidized ferredoxin (R08689, EC 1.17.7.1). Catalysed by (E)-4-hydroxy-3-methylbut-2-enyl-diphosphate synthase: ispG (AAFF35_02435).
  2-C-Methyl-D-erythritol 2,4-cyclodiphosphate <=> 1-Hydroxy-2-methyl-2-butenyl 4-diphosphate. 1-Hydroxy-2-methyl-2-butenyl 4-diphosphate + H2O + Oxidized flavodoxin <=> 2-C-Methyl-D-erythritol 2,4-cyclodiphosphate + Reduced flavodoxin (R10859, EC 1.17.7.3). Catalysed by (E)-4-hydroxy-3-methylbut-2-enyl-diphosphate synthase: ispG.
  Uroporphyrinogen III <=> Precorrin 2. 2 S-Adenosyl-L-methionine + Uroporphyrinogen III <=> 2 S-Adenosyl-L-homocysteine + Precorrin 2 (R03194, EC 2.1.1.107). Catalysed by uroporphyrin-III C-methyltransferase: cobA (AAFF35_05570).
  L-Methionine <=> S-Adenosyl-L-methionine. Orthophosphate + Diphosphate + S-Adenosyl-L-methionine <=> ATP + L-Methionine + H2O (R00177, EC 2.5.1.6). Catalysed by S-adenosylmethionine synthetase: metK (AAFF35_30400).
  L-Aspartate <=> 4-Phospho-L-aspartate. ATP + L-Aspartate <=> ADP + 4-Phospho-L-aspartate (R00480, EC 2.7.2.4). Catalysed by bifunctional aspartokinase / homoserine dehydrogenase 1: thrA (AAFF35_00620).
  (2S,4S)-4-Hydroxy-2,3,4,5-tetrahydrodipicolinate <=> 2,3,4,5-Tetrahydrodipicolinate. 2,3,4,5-Tetrahydrodipicolinate + NAD+ + H2O <=> (2S,4S)-4-Hydroxy-2,3,4,5-tetrahydrodipicolinate + NADH + H+ (R04198, EC 1.17.1.8). Catalysed by 4-hydroxy-tetrahydrodipicolinate reductase: dapB (AAFF35_01900), dapB (AAFF35_05220).
  (2S,4S)-4-Hydroxy-2,3,4,5-tetrahydrodipicolinate <=> 2,3,4,5-Tetrahydrodipicolinate. 2,3,4,5-Tetrahydrodipicolinate + NADP+ + H2O <=> (2S,4S)-4-Hydroxy-2,3,4,5-tetrahydrodipicolinate + NADPH + H+ (R04199, EC 1.17.1.8). Catalysed by 4-hydroxy-tetrahydrodipicolinate reductase: dapB.
  LL-2,6-Diaminoheptanedioate <=> meso-2,6-Diaminoheptanedioate (R02735, EC 5.1.1.7). Catalysed by diaminopimelate epimerase: dapF (AAFF35_27895).
  2-Dehydro-3-deoxy-D-arabino-heptonate 7-phosphate <=> 3-Dehydroquinate. 2-Dehydro-3-deoxy-D-arabino-heptonate 7-phosphate <=> 3-Dehydroquinate + Orthophosphate (R03083, EC 4.2.3.4). Catalysed by 3-dehydroquinate synthase: aroB (AAFF35_21450).
  3-Dehydroquinate <=> 3-Dehydroshikimate. 3-Dehydroquinate <=> 3-Dehydroshikimate + H2O (R03084, EC 4.2.1.10). Catalysed by 3-dehydroquinate dehydratase II: aroQ (AAFF35_14750).
  ADP-glucose <=> Amylose. ADP-glucose + Amylose <=> ADP + Amylose (R02421, EC 2.4.1.21). Catalysed by starch synthase: AAFF35_28285.
  Chorismate <=> Anthranilate. Chorismate + Ammonia <=> Anthranilate + Pyruvate + H2O (R00985, EC 4.1.3.27). Catalysed by anthranilate synthase component I: AAFF35_30070.
  Chorismate <=> Anthranilate. Chorismate + L-Glutamine <=> Anthranilate + Pyruvate + L-Glutamate (R00986, EC 4.1.3.27). Catalysed by anthranilate synthase component I: AAFF35_30070.
  L-Aspartate <=> beta-Alanine. L-Aspartate <=> beta-Alanine + CO2 (R00489, EC 4.1.1.11). Catalysed by aspartate 1-decarboxylase: panD (AAFF35_28275).
  L-Aspartate 4-semialdehyde <=> L-Homoserine. L-Homoserine + NAD+ <=> L-Aspartate 4-semialdehyde + NADH + H+ (R01773, EC 1.1.1.3). Catalysed by bifunctional aspartokinase / homoserine dehydrogenase 1: thrA.
  L-Aspartate 4-semialdehyde <=> L-Homoserine. L-Homoserine + NADP+ <=> L-Aspartate 4-semialdehyde + NADPH + H+ (R01775, EC 1.1.1.3). Catalysed by bifunctional aspartokinase / homoserine dehydrogenase 1: thrA.
  Phenylpyruvate <=> L-Phenylalanine. L-Phenylalanine + 2-Oxoglutarate <=> Phenylpyruvate + L-Glutamate (R00694, EC 2.6.1.9). Catalysed by histidinol-phosphate aminotransferase: hisC.
  Acetyl-CoA <=> Malonyl-CoA. ATP + Acetyl-CoA + HCO3- <=> ADP + Orthophosphate + Malonyl-CoA (R00742, EC 6.4.1.2). Catalysed by acetyl-CoA carboxylase, biotin carboxylase subunit: accC (AAFF35_00540); acetyl-CoA carboxylase carboxyl transferase subunit beta: accD (AAFF35_22355).
  Acetate <=> Acetyl-CoA. ATP + Acetate + CoA <=> AMP + Diphosphate + Acetyl-CoA (R00235, EC 6.2.1.1). Catalysed by acetyl-CoA synthetase: acs (AAFF35_01985).
  cis-beta-D-Glucosyl-2-hydroxycinnamate <=> cis-2-Hydroxycinnamate. cis-beta-D-Glucosyl-2-hydroxycinnamate + H2O <=> cis-2-Hydroxycinnamate + D-Glucose (R04998, EC 3.2.1.21). Catalysed by beta-glucosidase: AAFF35_25950.
  Pyruvate <=> Phosphoenolpyruvate. ATP + Pyruvate <=> ADP + Phosphoenolpyruvate (R00200, EC 2.7.1.40). Catalysed by pyruvate kinase: pyk (AAFF35_29890).
  Pyruvate <=> Acetyl-CoA. Pyruvate + CoA + NAD+ <=> Acetyl-CoA + CO2 + NADH + H+ (R00209, EC 1.2.1.104). Catalysed by dihydrolipoyl dehydrogenase: lpdA; pyruvate dehydrogenase E2 component (dihydrolipoyllysine-residue acetyltransferase): AAFF35_28080.
  Sinapyl alcohol <=> Syringyl lignin (R03919, EC 1.11.1.21). Catalysed by catalase-peroxidase: katG (AAFF35_13105).
  L-Tyrosine <=> 3-(4-Hydroxyphenyl)pyruvate. L-Tyrosine + 2-Oxoglutarate <=> 3-(4-Hydroxyphenyl)pyruvate + L-Glutamate (R00734, EC 2.6.1.9). Catalysed by histidinol-phosphate aminotransferase: hisC.
  Coniferyl alcohol <=> Guaiacyl lignin (R02596, EC 1.11.1.21). Catalysed by catalase-peroxidase: katG.
  4-Coumaryl alcohol <=> p-Hydroxyphenyl lignin (R04007, EC 1.11.1.21). Catalysed by catalase-peroxidase: katG.
  3-[(1-Carboxyvinyl)oxy]benzoate <=> 6-Amino-6-deoxyfutalosine. S-Adenosyl-L-methionine + 3-[(1-Carboxyvinyl)oxy]benzoate + H2O <=> 6-Amino-6-deoxyfutalosine + L-Methionine + HCO3- (R10667, EC 2.5.1.120). Catalysed by aminodeoxyfutalosine synthase: mqnE (AAFF35_18450).
  Futalosine <=> Dehypoxanthine futalosine. Futalosine + H2O <=> Dehypoxanthine futalosine + Hypoxanthine (R08587, EC 3.2.2.26). Catalysed by futalosine hydrolase: mqnB (AAFF35_30195).
  2-Oxoglutarate <=> Succinyl-CoA. 2-Oxoglutarate + CoA + NAD+ <=> Succinyl-CoA + CO2 + NADH + H+ (R08549, EC 1.2.1.105). Catalysed by dihydrolipoyl dehydrogenase: lpdA; 2-oxoglutarate dehydrogenase E2 component (dihydrolipoamide succinyltransferase): odhB (AAFF35_00930).
  L-Glutamate <=> L-Glutamyl 5-phosphate. ATP + L-Glutamate <=> ADP + L-Glutamyl 5-phosphate (R00239, EC 2.7.2.11). Catalysed by glutamate 5-kinase: proB (AAFF35_11135).
  N-Acetyl-L-glutamate <=> N-Acetyl-L-glutamate 5-phosphate. ATP + N-Acetyl-L-glutamate <=> ADP + N-Acetyl-L-glutamate 5-phosphate (R02649, EC 2.7.2.8). Catalysed by acetylglutamate kinase: argB (AAFF35_29805).
  Uroporphyrinogen I <=> Coproporphyrinogen I. Uroporphyrinogen I <=> Coproporphyrinogen I + 4 CO2 (R04972, EC 4.1.1.37). Catalysed by uroporphyrinogen decarboxylase: hemE.
  L-Serine <=> Pyruvate. L-Serine <=> Pyruvate + Ammonia (R00220, EC 4.3.1.19). Catalysed by threonine dehydratase: ilvA (AAFF35_02545).
  O-Phospho-L-serine <=> 3-Phosphonooxypyruvate. O-Phospho-L-serine + 2-Oxoglutarate <=> 3-Phosphonooxypyruvate + L-Glutamate (R04173, EC 2.6.1.52). Catalysed by phosphoserine aminotransferase: serC (AAFF35_18630).
  Ammonia <=> L-Glutamine. L-Glutamine + H2O <=> L-Glutamate + Ammonia (R00256, EC 6.3.5.5). Catalysed by carbamoyl-phosphate synthase large subunit: carB; carbamoyl-phosphate synthase small subunit: carA.
  N-Acetyl-L-glutamate 5-semialdehyde <=> N-Acetyl-L-glutamate 5-phosphate. N-Acetyl-L-glutamate 5-semialdehyde + Orthophosphate + NADP+ <=> N-Acetyl-L-glutamate 5-phosphate + NADPH + H+ (R03443, EC 1.2.1.38). Catalysed by N-acetyl-gamma-glutamyl-phosphate reductase: argC (AAFF35_29790).
  D-Fructose 6-phosphate <=> D-Fructose 1,6-bisphosphate. ATP + D-Fructose 6-phosphate <=> ADP + D-Fructose 1,6-bisphosphate (R00756, EC 2.7.1.11). Catalysed by 6-phosphofructokinase 1: pfkA (AAFF35_03875), pfkA (AAFF35_29110).
  D-Glyceraldehyde 3-phosphate <=> Glycerone phosphate (R01015, EC 5.3.1.1). Catalysed by triosephosphate isomerase (TIM): tpiA (AAFF35_20540).
  2-Oxoadipate <=> Glutaryl-CoA. 2-Oxoadipate + CoA + NAD+ <=> Glutaryl-CoA + CO2 + NADH + H+ (R01933, EC 1.2.1.-). Catalysed by dihydrolipoyl dehydrogenase: lpdA; 2-oxoglutarate dehydrogenase E2 component (dihydrolipoamide succinyltransferase): odhB.
  (S)-Malate <=> Fumarate. (S)-Malate <=> Fumarate + H2O (R01082, EC 4.2.1.2). Catalysed by fumarate hydratase, class II: fumC (AAFF35_28155).
  beta-D-Glucose 6-phosphate <=> D-Glucono-1,5-lactone 6-phosphate. beta-D-Glucose 6-phosphate + NADP+ <=> D-Glucono-1,5-lactone 6-phosphate + NADPH + H+ (R02736, EC 1.1.1.363, 1.1.1.49). Catalysed by glucose-6-phosphate 1-dehydrogenase: zwf (AAFF35_20125).
  6-Phospho-D-gluconate <=> D-Ribulose 5-phosphate. 6-Phospho-D-gluconate + NADP+ <=> D-Ribulose 5-phosphate + CO2 + NADPH + H+ (R01528, EC 1.1.1.44). Catalysed by 6-phosphogluconate dehydrogenase: gndA (AAFF35_20120).
  6-Phospho-D-gluconate <=> D-Ribulose 5-phosphate. 6-Phospho-D-gluconate + NAD+ <=> D-Ribulose 5-phosphate + CO2 + NADH + H+ (R10221, EC 1.1.1.343). Catalysed by 6-phosphogluconate dehydrogenase: gndA.
  beta-D-Glucose 6-phosphate <=> D-Glucono-1,5-lactone 6-phosphate. beta-D-Glucose 6-phosphate + NAD+ <=> D-Glucono-1,5-lactone 6-phosphate + NADH + H+ (R10907, EC 1.1.1.363). Catalysed by glucose-6-phosphate 1-dehydrogenase: zwf.
  L-Homoserine <=> O-Succinyl-L-homoserine. Succinyl-CoA + L-Homoserine <=> CoA + O-Succinyl-L-homoserine (R01777, EC 2.3.1.46). Catalysed by homoserine O-acetyltransferase/O-succinyltransferase: metX (AAFF35_18530).
  Succinate <=> Succinyl-CoA. ATP + Succinate + CoA <=> ADP + Orthophosphate + Succinyl-CoA (R00405, EC 6.2.1.5). Catalysed by succinyl-CoA synthetase alpha subunit: sucD (AAFF35_25830); succinyl-CoA synthetase beta subunit: sucC (AAFF35_06185).
  L-Threonine <=> 2-Oxobutanoate. L-Threonine <=> 2-Oxobutanoate + Ammonia (R00996, EC 4.3.1.19). Catalysed by threonine dehydratase: ilvA.
  IMP <=> 1-(5'-Phosphoribosyl)-5-formamido-4-imidazolecarboxamide. IMP + H2O <=> 1-(5'-Phosphoribosyl)-5-formamido-4-imidazolecarboxamide (R01127, EC 3.5.4.10). Catalysed by phosphoribosylaminoimidazolecarboxamide formyltransferase / IMP cyclohydrolase: purH (AAFF35_25170).
  Xanthosine 5'-phosphate <=> Xanthine. Xanthosine 5'-phosphate + Diphosphate <=> Xanthine + 5-Phospho-alpha-D-ribose 1-diphosphate (R02142, EC 2.4.2.8). Catalysed by hypoxanthine phosphoribosyltransferase: hpt (AAFF35_29045).
  Xanthosine 5'-phosphate <=> Xanthosine. Xanthosine 5'-phosphate + H2O <=> Xanthosine + Orthophosphate (R02719, EC 3.1.3.5). Catalysed by 5'/3'-nucleotidase: surE (AAFF35_02005).
  Sulfate <=> Adenylyl sulfate. ATP + Sulfate <=> Diphosphate + Adenylyl sulfate (R00529, EC 2.7.7.4). Catalysed by sulfate adenylyltransferase subunit 2: cysD (AAFF35_05585).
  N-Acetylornithine <=> N-Acetyl-L-glutamate 5-semialdehyde. N-Acetylornithine + 2-Oxoglutarate <=> N-Acetyl-L-glutamate 5-semialdehyde + L-Glutamate (R02283, EC 2.6.1.11). Catalysed by acetylornithine/N-succinyldiaminopimelate aminotransferase: AAFF35_29795.
  Prunasin <=> Mandelonitrile. Prunasin + H2O <=> Mandelonitrile + D-Glucose (R02558, EC 3.2.1.21). Catalysed by beta-glucosidase: AAFF35_25950.
  Prunasin <=> Amygdalin. Prunasin + D-Glucose <=> Amygdalin + H2O (R02985, EC 3.2.1.21). Catalysed by beta-glucosidase: AAFF35_25950.
  5'-Phosphoribosyl-N-formylglycinamide <=> 2-(Formamido)-N1-(5'-phosphoribosyl)acetamidine. ATP + 5'-Phosphoribosyl-N-formylglycinamide + L-Glutamine + H2O <=> ADP + Orthophosphate + 2-(Formamido)-N1-(5'-phosphoribosyl)acetamidine + L-Glutamate (R04463, EC 6.3.5.3). Catalysed by phosphoribosylformylglycinamidine synthase: purL (AAFF35_06425).
  1-(5'-Phosphoribosyl)-5-amino-4-(N-succinocarboxamide)-imidazole <=> 1-(5'-Phosphoribosyl)-5-amino-4-imidazolecarboxamide. 1-(5'-Phosphoribosyl)-5-amino-4-(N-succinocarboxamide)-imidazole <=> Fumarate + 1-(5'-Phosphoribosyl)-5-amino-4-imidazolecarboxamide (R04559, EC 4.3.2.2). Catalysed by adenylosuccinate lyase: purB (AAFF35_07775).
  1-(5'-Phosphoribosyl)-5-amino-4-imidazolecarboxamide <=> 1-(5'-Phosphoribosyl)-5-formamido-4-imidazolecarboxamide. 10-Formyltetrahydrofolate + 1-(5'-Phosphoribosyl)-5-amino-4-imidazolecarboxamide <=> Tetrahydrofolate + 1-(5'-Phosphoribosyl)-5-formamido-4-imidazolecarboxamide (R04560, EC 2.1.2.3). Catalysed by phosphoribosylaminoimidazolecarboxamide formyltransferase / IMP cyclohydrolase: purH.
  Enzyme N6-(dihydrolipoyl)lysine + NAD+ <=> Enzyme N6-(lipoyl)lysine + NADH + H+ (R07618, EC 1.8.1.4). Catalysed by dihydrolipoyl dehydrogenase: lpdA.

This pathway is Biosynthesis of secondary metabolites - Pedobacter sp. FW305-3-2-15-E-R2A2.
KEGG pathway pedf01110
Class: Pathway map
